Thiamin biosynthesis in Vibrio parahaemolyticus RIMD 2210633
Subsystem of Vibrio_parahaemolyticus_RIMD_2210633_SEED_model (yw595/SEED), a genome-scale metabolic model of Vibrio parahaemolyticus RIMD 2210633. It holds 7 reactions and 7 genes.

reaction | equation | compartment | EC | gene rule | PMID
rxn09997: 4-amino-5-hydroxymethyl-2-methylpyrimidine synthetase | H2O + AIR ⇌ 0.5 O2 + Phosphate + 2 H+ + Glycolaldehyde + Toxopyrimidine | cytosol | - | peg.3027 | -
rxn02484: ATP:4-amino-5-hydroxymethyl-2-methylpyrimidine 5-phosphotransferase | ATP + Toxopyrimidine ⇌ ADP + 4-Amino-5-phosphomethyl-2-methylpyrimidine | cytosol | 2.7.1.49 | peg.3216 | -
rxn03108: ATP:4-amino-2-methyl-5-phosphomethylpyrimidine phosphotransferase | ATP + 4-Amino-5-phosphomethyl-2-methylpyrimidine ⇌ ADP + 4-Amino-2-methyl-5-diphosphomethylpyrimidine | cytosol | 2.7.4.7 | peg.3216 | -
rxn02305: 2-Methyl-4-amino-5-hydroxymethylpyrimidine-diphosphate:4-methyl-5- | H+ + 4-Methyl-5--2-phosphoethyl-thiazole + 4-Amino-2-methyl-5-diphosphomethylpyrimidine ⇌ PPi + Thiamine phosphate | cytosol | 2.5.1.3 | (peg.3026) or (peg.3210) | -
rxn00438: ATP:thiamin-phosphate phosphotransferase | ATP + Thiamine phosphate ⇌ ADP + TPP | cytosol | 2.7.4.16 | peg.684 | -
rxn01537: Thiamin hydrolase | H2O + Thiamin ⇌ H+ + Toxopyrimidine + 4-Methyl-5--2-hydroxyethyl-thiazole | cytosol | 3.5.99.2 | peg.3212 | -
rxn03075: ATP:4-methyl-5-(2-hydroxyethyl)-thiazole 2-phosphotransferase | ATP + 4-Methyl-5--2-hydroxyethyl-thiazole ⇌ ADP + 4-Methyl-5--2-phosphoethyl-thiazole | cytosol | 2.7.1.50 | peg.3211 | -

Genes: peg.3027, peg.3216, peg.3212, peg.684, peg.3026, peg.3210, peg.3211